iRC1080-Chapman3 (JamesOrr270/computational_approaches_to_biology): Arginine and proline metabolism
Organism: an organism or community that the file does not name
30 reactions and 19 genes.

1. amino-acid N-acetyltransferase (AAAT)
   Acetyl-CoA + L-Glutamate -> N-Acetyl-L-glutamate + CoA + H+  (cytosol)
   Genes: CRv4_Au5.s2.g9696.t1

2. acetylglutamate kinase (AGK)
   N-Acetyl-L-glutamate + ATP -> N-Acetyl-L-glutamyl 5-phosphate + ADP  (cytosol)
   Genes: CRv4_Au5.s1.g1272.t1

3. N-acetyl-gamma-glutamyl-phosphate reductase (AGGPR)
   N-Acetyl-L-glutamyl 5-phosphate + H+ + NADPH -> N-Acetyl-L-glutamate 5-semialdehyde + NADP+ + Phosphate  (cytosol)
   Genes: CRv4_Au5.s1.g2185.t1

4. acetylornithine transaminase (AOTA)
   N-Acetyl-L-glutamate 5-semialdehyde + L-Glutamate <-> N2-Acetyl-L-ornithine + 2-Oxoglutarate  (cytosol)
   Genes: CRv4_Au5.s13.g4992.t1

5. acetylornithine deacetylase aminoacylase (AODAA)
   N2-Acetyl-L-ornithine + H2O -> Acetate + L-Ornithine  (cytosol)
   Genes: CRv4_Au5.s2.g8911.t1

6. glutamate N-acetyltransferase (GACT)
   N2-Acetyl-L-ornithine + L-Glutamate <-> N-Acetyl-L-glutamate + L-Ornithine  (cytosol)
   Genes: CRv4_Au5.s16.g6947.t1

7. ornithine carbamoyltransferase (OCT), EC 2.1.3.3
   Carbamoyl phosphate + L-Ornithine <-> L-Citrulline + Phosphate  (cytosol)
   Genes: CRv4_Au5.s12.g2872.t1

8. argininosuccinate synthase (ARGSS), EC 6.3.4.5
   L-Aspartate + ATP + L-Citrulline -> AMP + N(omega)-(L-Arginino)succinate + 2 H+ + Diphosphate  (cytosol)
   Genes: CRv4_Au5.s9.g15792.t1

9. argininosuccinate lyase (ARGSL), EC 4.3.2.1
   N(omega)-(L-Arginino)succinate <-> L-Arginine + Fumarate  (cytosol)
   Genes: CRv4_Au5.s1.g1397.t1

10. arginine deiminase (ARGDI), EC 3.5.3.6
   L-Arginine + H+ + H2O -> L-Citrulline + Ammonium  (cytosol)

11. arginine---tRNA ligase (ARGT)
   L-Arginine + ATP + tRNA(Arg) -> AMP + L-Arginyl-tRNA(Arg) + Diphosphate  (cytosol)
   Genes: CRv4_Au5.s1.g2088.t1

12. nitric-oxide synthase (NOS), EC 1.14.13.39
   L-Arginine + NADPH + O2 -> L-Citrulline + 2 H+ + NADP+ + Nitric oxide  (cytosol)
   Genes: CRv4_Au5.s9.g15482.t1

13. L-Arginine,NADPH:oxygen oxidoreductase (N-(omega)-hydroxyarginine-forming) (NOS1), EC 1.14.13.39
   L-Arginine + H+ + NADPH + O2 -> H2O + NADP+ + N-(omega)-Hydroxyarginine  (cytosol)
   Genes: CRv4_Au5.s9.g15482.t1

14. N-(omega)-Hydroxyarginine,NADPH:oxygen oxidoreductase (nitric-oxide-forming) (NOS2), EC 1.14.13.39
   H+ + NADPH + 2 N-(omega)-Hydroxyarginine + 2 O2 -> 2 L-Citrulline + 2 H2O + NADP+ + 2 Nitric oxide  (cytosol)
   Genes: CRv4_Au5.s9.g15482.t1

15. alpha-Aminobutyryl histidine hydrolase (AABHH), EC 3.4.13.18, 3.4.13.20, 3.4.13.3
   4-Aminobutanoate + L-Histidine -> H2O + Homocarnosine  (cytosol)
   Genes: CRv4_Au5.s13.g5199.t1

16. glutamate-5-semialdehyde dehydrogenase, mitochondria (G5DHm)
   L-Glutamate 5-phosphate + H+ + NADPH -> L-Glutamate 5-semialdehyde + NADP+ + Phosphate  (mitochondria)
   Genes: CRv4_Au5.s1.g2200.t1

17. L-Ornithine:2-oxo-acid aminotransferase (ORNTArm), EC 2.6.1.13
   2-Oxoglutarate + L-Ornithine <-> L-Glutamate 5-semialdehyde + L-Glutamate  (mitochondria)
   Genes: CRv4_Au5.s11.g2570.t1

18. acetylornithine transaminase, mitochondria (AOTAm)
   N-Acetyl-L-glutamate 5-semialdehyde + L-Glutamate <-> N2-Acetyl-L-ornithine + 2-Oxoglutarate  (mitochondria)
   Genes: CRv4_Au5.s13.g4992.t1

19. glutamate dehydrogenase, mitochondria (GDHm), EC 1.4.1.2, 1.4.1.3, 1.4.1.4
   L-Glutamate + H2O + NAD+ -> 2-Oxoglutarate + H+ + NADH + Ammonium  (mitochondria)
   Genes: CRv4_Au5.s5.g11987.t1 or CRv4_Au5.s9.g15251.t1

20. glutamate-5-semialdehyde dehydrogenase, glyoxysome (G5DHx), EC 1.2.1.41
   L-Glutamate 5-phosphate + H+ + NADPH -> L-Glutamate 5-semialdehyde + NADP+ + Phosphate  (glyoxysome)
   Genes: CRv4_Au5.s1.g2200.t1

21. pyrroline-5-carboxylate reductase, mitochondria (P5CRm), EC 1.5.1.2
   1-Pyrroline-5-carboxylate + 2 H+ + NADPH -> NADP+ + L-Proline  (mitochondria)
   Genes: CRv4_Au5.s3.g10247.t1

22. glutamate 5-kinase (GLU5K), EC 2.7.2.11
   ATP + L-Glutamate -> ADP + L-Glutamate 5-phosphate  (cytosol)
   Genes: CRv4_Au5.s17.g7160.t1

23. glutamate-5-semialdehyde dehydrogenase (G5DH)
   L-Glutamate 5-phosphate + H+ + NADPH -> L-Glutamate 5-semialdehyde + NADP+ + Phosphate  (cytosol)
   Genes: CRv4_Au5.s1.g2200.t1

24. Glutamate semialdehyde conversion (GSC)
   L-Glutamate 5-semialdehyde <-> 1-Pyrroline-5-carboxylate + H+ + H2O  (cytosol)

25. pyrroline-5-carboxylate reductase (P5CR), EC 1.5.1.2
   1-Pyrroline-5-carboxylate + 2 H+ + NADPH -> NADP+ + L-Proline  (cytosol)
   Genes: CRv4_Au5.s3.g10247.t1

26. proline---tRNA ligase (PROTL)
   ATP + L-Proline + tRNA(Pro) -> AMP + Diphosphate + L-Prolyl-tRNA(Pro)  (cytosol)
   Genes: CRv4_Au5.s9.g15599.t1

27. ornithine carbamoyltransferase, chloroplast (OCTh), EC 2.1.3.3
   Carbamoyl phosphate + L-Ornithine <-> L-Citrulline + Phosphate  (chloroplast)
   Genes: CRv4_Au5.s12.g2872.t1

28. ornithine carbamoyltransferase, mitochondrial (OCTm), EC 2.1.3.3
   Carbamoyl phosphate + L-Ornithine <-> L-Citrulline + Phosphate  (mitochondria)
   Genes: CRv4_Au5.s12.g2872.t1

29. glutamate dehydrogenase (GDH), EC 1.4.1.2, 1.4.1.3, 1.4.1.4
   L-Glutamate + H2O + NAD+ -> 2-Oxoglutarate + H+ + NADH + Ammonium  (chloroplast)

30. glutamate dehydrogenase [NAD(P)+] (GDH(nadp))
   L-Glutamate + H2O + NADP+ -> 2-Oxoglutarate + H+ + NADPH + Ammonium  (chloroplast)